Cardiolipin Biosynthesis CL(14:0/22:6(4Z,7Z,10Z,13Z,16Z,19Z)/22:6(4Z,7Z,10Z,13Z,16Z,19Z)/20:4(5Z,8Z,11Z,14Z)) (SMP0221524)

Organism: Homo sapiens
Category: Metabolic

Summary:
Cardiolipin (CL) is an important component of the inner mitochondrial membrane where it constitutes about 20% of the total lipid composition. It is essential for the optimal function of numerous enzymes that are involved in mitochondrial energy metabolism (Wikipedia). Cardiolipin biosynthesis occurs mainly in the mitochondria, but there also exists an alternative synthesis route for CDP-diacylglycerol that takes place in the endoplasmic reticulum. This second route may supplement this pathway. All membrane-localized enzymes are coloured dark green in the image. First, dihydroxyacetone phosphate (or glycerone phosphate) from glycolysis is used by the cytosolic enzyme glycerol-3-phosphate dehydrogenase [NAD(+)] to synthesize sn-glycerol 3-phosphate. Second, the mitochondrial outer membrane enzyme glycerol-3-phosphate acyltransferase esterifies an acyl-group to the sn-1 position of sn-glycerol 3-phosphate to form 1-acyl-sn-glycerol 3-phosphate (lysophosphatidic acid or LPA). Third, the enzyme 1-acyl-sn-glycerol-3-phosphate acyltransferase converts LPA into phosphatidic acid (PA or 1,2-diacyl-sn-glycerol 3-phosphate) by esterifying an acyl-group to the sn-2 position of the glycerol backbone. PA is then transferred to the inner mitochondrial membrane to continue cardiolipin synthesis. Fourth, magnesium-dependent phosphatidate cytidylyltransferase catalyzes the conversion of PA into CDP-diacylglycerol. Fifth, CDP-diacylglycerol--glycerol-3-phosphate 3-phosphatidyltransferase synthesizes phosphatidylglycerophosphate (PGP). Sixth, phosphatidylglycerophosphatase and protein-tyrosine phosphatase dephosphorylates PGP to form phosphatidylglycerol (PG). Last, cardiolipin synthase catalyzes the synthesis of cardiolipin by transferring a phosphatidyl group from a second CDP-diacylglycerol to PG. It requires a divalent metal cation cofactor.

Reactions among these elements:
1. Dihydroxyacetone phosphate + NADH => Glycerol 3-phosphate + NAD; enzyme: Glycerol-3-phosphate dehydrogenase [NAD(+)], cytoplasmic (GPD1)
2. CDP-DG(14:0/18:1(9Z)) + Glycerol 3-phosphate => PGP(14:0/18:1(9Z)) + Cytidine monophosphate; enzyme: CDP-diacylglycerol--glycerol-3-phosphate 3-phosphatidyltransferase, mitochondrial
3. Tetradecanoyl-CoA  + Glycerol 3-phosphate => Coenzyme A + LysoPA(14:0/0:0); enzyme: Glycerol-3-phosphate acyltransferase (GPAM), glycerol-3-phosphate acyltransferase
4. LysoPA(14:0/0:0) + Oleoyl-CoA => Coenzyme A + PA(14:0/18:1(9Z)); enzyme: 1-Acyl-sn-glycerol-3-phosphate acyltransferase epsilon

Proteins:
Glycerol-3-phosphate dehydrogenase [NAD(+)], cytoplasmic (GPD1, P21695); 1-Acyl-sn-glycerol-3-phosphate acyltransferase epsilon (AGPAT5, Q9NUQ2); Phosphatidate cytidylyltransferase 2 (CDS2, O95674); CDP-diacylglycerol--glycerol-3-phosphate 3-phosphatidyltransferase, mitochondrial (PGS1, Q32NB8); Phosphatidylglycerophosphatase and protein-tyrosine phosphatase 1 (PTPMT1, Q8WUK0); Cardiolipin synthase (CRLS1, Q9UJA2); Glycerol-3-phosphate acyltransferase

Genes in the diagram:
GPAM

Metabolites:
CDP-DG(14:0/18:1(9Z)); Coenzyme A; Cytidine monophosphate; Cytidine triphosphate; Dihydroxyacetone phosphate; Glycerol 3-phosphate; Hydrogen Ion; LysoPA(14:0/0:0); NAD; NADH; Oleoyl-CoA; PA(14:0/18:1(9Z)); PG(16:0/16:0); PGP(14:0/18:1(9Z)); Phosphate; Pyrophosphate; Tetradecanoyl-CoA ; Water

References:
PMID 16678169, PMID 21173190, PMID 22409430, PMID 16460752, PMID 24549054, PMID 7772607, PMID 14702039, PMID 17974005